One subsystem of bin_126 (David-Lee86/min-com-choc), a genome-scale metabolic model of an organism or community that the file does not name: 4 reactions and 5 genes.

1. S-Adenosyl-L-methionine:8-amino-7-oxononanoate aminotransferase
   S-adenosyl-L-methionine + (8S)-8-amino-7-oxononanoate <=> S-adenosyl-4-methylsulfanyl-2-oxobutanoate + (7R,8S)-diaminononanoate  (cytosol)
   Genes: (bin_126_contig2_1206072_1206254_-) or (bin_126_contig2_1206251_1206655_-) or (bin_126_contig2_1205359_1205991_-)

2. 7,8-Diaminononanoate:carbon-dioxide cyclo-ligase
   (7R,8S)-diaminononanoate + CO2 + ATP => dethiobiotin + phosphate + ADP + 3 H+  (cytosol)
   Genes: (bin_126_contig2_1208564_1208881_+) or (bin_126_contig2_1208917_1209960_+)

3. RXN-17472
   S-adenosyl-L-methionine + a sulfurated + dethiobiotin + 2 a reduced [2Fe-2S] ferredoxin + H+ => an unsulfurated + 4,5-secobiotin + 5'-deoxyadenosine + L-methionine + 2 an oxidized [2Fe-2S] ferredoxin  (cytosol)

4. RXN-17473
   S-adenosyl-L-methionine + 4,5-secobiotin => biotin + 5'-deoxyadenosine + L-methionine + H+  (cytosol)

Genes: bin_126_contig2_1208564_1208881_+, bin_126_contig2_1208917_1209960_+, bin_126_contig2_1206072_1206254_-, bin_126_contig2_1206251_1206655_-, bin_126_contig2_1205359_1205991_-

Subsystem: biotin biosynthesis from 8-amino-7-oxononanoate I